Phenylalanine metabolism in Escherichia coli TA280
Subsystem of AGORA2 Escherichia coli TA280, a genome-scale metabolic model of Escherichia coli TA280, version 2.01. It holds 25 reactions and 27 genes.

- 3-hydroxycinnamic acid + H+ + NADH + O2 => 2,3-dihydroxicinnamic acid + H2O + NAD+ in the cytosol. 3-hydroxycinnamate hydroxylase (EC 1.14.13.-), encoded by ECNG_RS03755.
- 3-(3-hydroxy-phenyl)propionate + H+ + NADH + O2 => 3-(2,3-Dihydroxyphenyl)propanoate + H2O + NAD+ in the cytosol. 3-(3-hydroxy-phenyl)propionate hydroxylase (EC 1.14.13.-), encoded by ECNG_RS03755.
- trans-Cinnamate + H+ + NADH + O2 => cis-3-(3-carboxyethenyl)-3,5-cyclohexadiene-1,2-diol + NAD+ in the cytosol. Cinnamate dioxygenase (EC 1.14.12.19, 1.14.12.-), encoded by ECNG_RS16510 or ECNG_RS16515.
- cis-3-(3-carboxyethenyl)-3,5-cyclohexadiene-1,2-diol + NAD+ => 2,3-dihydroxicinnamic acid + H+ + NADH in the cytosol. 2,3-dihydroxycinnamate dehydrogenase (EC 1.3.1.87), encoded by ECNG_RS16525.
- D-Erythrose 4-phosphate + H2O + Phosphoenolpyruvate => 2-Dehydro-3-deoxy-D-arabino-heptonate 7-phosphate + phosphate in the cytosol. 3-deoxy-D-arabino-heptulosonate 7-phosphate synthetase (EC 4.1.2.15), encoded by unknown gene and (ECNG_RS16865 or ECNG_RS05940) and unknown gene.
- 2-Dehydro-3-deoxy-D-arabino-heptonate 7-phosphate => 3-Dehydroquinate + phosphate in the cytosol. 3-dehydroquinate synthase (EC 4.2.3.4), encoded by ECNG_RS21905.
- 3-Dehydroquinate => 3-Dehydroshikimate + H2O in the cytosol. 3-dehydroquinate dehydratase, irreversible (EC 4.2.1.10), encoded by ECNG_RS12010.
- 3-Dehydroshikimate + H+ + NADPH <=> NADP+ + Shikimate in the cytosol. shikimate dehydrogenase (EC 1.1.1.25), encoded by ECNG_RS21380 or ECNG_RS12005.
- ATP + Shikimate => ADP + H+ + Shikimate 5-phosphate in the cytosol. shikimate kinase (EC 2.7.1.71), encoded by 656444.3.4649_1.peg.
- Phosphoenolpyruvate + Shikimate 5-phosphate <=> 5-O-(1-Carboxyvinyl)-3-phosphoshikimate + phosphate in the cytosol. 3-phosphoshikimate 1-carboxyvinyltransferase (EC 2.5.1.19), encoded by 656444.3.1527.peg.
- 5-O-(1-Carboxyvinyl)-3-phosphoshikimate => chorismate + phosphate in the cytosol. chorismate synthase (EC 4.2.3.5), encoded by 656444.3.3335.peg.
- chorismate => Prephenate in the cytosol. chorismate mutase (EC 5.4.99.5), encoded by 656444.3.3602_10_13.peg or 656444.3.3603_10_23.peg or 656444.3.936_10.peg.
- L-Arogenate + Oxaloacetate <=> L-aspartate + Prephenate in the cytosol. L-arogenate:2-oxoglutarate aminotransferase (EC 2.6.1.57), encoded by 656444.3.1549_21.peg or 656444.3.1550_21.peg or 656444.3.2220_21.peg or 656444.3.232_21.peg or 656444.3.2991_20.peg or 656444.3.3782_21.peg or 656444.3.5508_16.peg.
- H+ + Prephenate => CO2 + H2O + keto-phenylpyruvate in the cytosol. prephenate dehydratase (EC 4.2.1.51), encoded by 656444.3.3602_10_13.peg.
- 2-Oxoglutarate + L-phenylalanine <=> L-glutamate + keto-phenylpyruvate in the cytosol. Phenylalanine Transaminase (EC 2.6.1.1, 2.6.1.42, 2.6.1.5, 2.6.1.57, 2.6.1.58, 2.6.1.9), encoded by 656444.3.1549_21.peg or 656444.3.1550_21.peg or 656444.3.2220_21.peg or 656444.3.232_21.peg or 656444.3.2991_20.peg or 656444.3.3782_21.peg or 656444.3.5508_16.peg.
- H2O + 2-Hydroxy-6-oxonona-2,4-diene-1,9-dioate => H+ + 2-Oxopent-4-enoate + Succinate in the cytosol. 2-hydroxy-6-ketonona-2,4-dienedioic acid hydrolase (EC 3.7.1.-), encoded by ECNG_RS03765.
- H2O + 2-Oxopent-4-enoate => 4-Hydroxy-2-oxopentanoate in the cytosol. 2-oxopent-4-enoate hydratase (EC 4.2.1.80), encoded by ECNG_RS03770.
- 4-Hydroxy-2-oxopentanoate => Acetaldehyde + Pyruvate in the cytosol. 4-hydroxy-2-oxopentanoate aldolase (EC 4.1.3.39), encoded by ECNG_RS03780.
- H2O + 2-hydroxy-6-ketononatrienedioate => Fumarate + H+ + 2-Oxopent-4-enoate in the cytosol. 2-hydroxy-6-ketononotrienedioate hydrolase (EC 3.7.1.14), encoded by ECNG_RS03765.
- H+ + Melilotate + NADH + O2 => 3-(2,3-Dihydroxyphenyl)propanoate + H2O + NAD+ in the cytosol. Melilotate 3-monooxygenase (EC 1.14.13.4), encoded by ECNG_RS03755.
- ATP + CoA + phenylacetate => AMP + phenylacetyl-CoA(4-) + Diphosphate in the cytosol. Phenylacetate Coenzyme A Ligase (EC 6.2.1.30), no gene assigned.
- H2O + O2 + phenylacetyl-CoA(4-) => cis-dihydrodiol derivative of phenylacetyl-CoA in the cytosol. predicted multicomponent oxygenase/reductase subunit for phenylacetic acid degradation (EC 1.14.13.149), no gene assigned.
- CoA + cis-dihydrodiol derivative of phenylacetyl-CoA + H2O => Acetyl-CoA + 3-hydroxyadipyl-CoA in the cytosol. Beta-ketoadipyl-CoA thiolase (EC 2.3.1.16), no gene assigned.
- H+ + NADH + O2 + Phenylpropanoate => cis-3-(3-carboxyethyl)-3,5-cyclohexadiene-1,2-diol + NAD+ in the cytosol. Phenylpropanoate Dioxygenase (EC 1.14.12.19), encoded by ECNG_RS16510 or ECNG_RS16515 or (unknown gene and ECNG_RS16520).
- cis-3-(3-carboxyethyl)-3,5-cyclohexadiene-1,2-diol + NAD+ => 3-(2,3-Dihydroxyphenyl)propanoate + H+ + NADH in the cytosol. 2,3-dihydroxyphenylpropionate dehydrogenase (EC 1.3.1.87), encoded by ECNG_RS16525.

Genes: ECNG_RS03755, 656444.3.3602_10_13.peg, 656444.3.3603_10_23.peg, 656444.3.936_10.peg, 656444.3.3335.peg, ECNG_RS16510, ECNG_RS16515, ECNG_RS16865, ECNG_RS05940, ECNG_RS16525, ECNG_RS21905, ECNG_RS12010, ECNG_RS03765, ECNG_RS03780, 656444.3.1549_21.peg, 656444.3.1550_21.peg, 656444.3.2220_21.peg, 656444.3.232_21.peg, 656444.3.2991_20.peg, 656444.3.3782_21.peg, 656444.3.5508_16.peg, ECNG_RS03770, ECNG_RS16520, 656444.3.1527.peg, ECNG_RS21380, ECNG_RS12005, 656444.3.4649_1.peg